Dorea_longicatena (ChildrenGutMicrobialGEMs): Carbon fixation in photosynthetic organisms
Organism: Dorea longicatena
3 reactions.

1. D-Fructose 6-phosphate:D-glyceraldehyde-3-phosphate glycolaldehyde (rxn00785), EC 2.2.1.1
   Glyceraldehyde3-phosphate + D-fructose-6-phosphate <-> D-Xylulose5-phosphate + D-Erythrose4-phosphate  (cyrosol)

2. Sedoheptulose 1,7-bisphosphate D-glyceraldehyde-3-phosphate-lyase (rxn01334), EC 4.1.2.-
   Sedoheptulose 1,7-bisphosphate <-> Glycerone-phosphate + D-Erythrose4-phosphate  (cyrosol)

3. D-Fructose-6-phosphate D-erythrose-4-phosphate-lyase (rxn00548), EC 4.1.2.22
   H+ + Phosphate + D-fructose-6-phosphate -> Acetylphosphate + H2O + D-Erythrose4-phosphate  (cyrosol)